A KEGG organism pathway
Organism: Mercenaria mercenaria (northern quahog) (Eukaryotes > Animals > other Protostomes > Mollusks) (part 1 of 10)
Derived from the reference map by orthology, which does not show that the pathway is active here.

Reaction sequence 1:
1) Acetyl-[acyl-carrier protein] + Malonyl-[acyl-carrier protein] <=> Acetoacetyl-[acp]. Acetyl-[acyl-carrier protein] + Malonyl-[acyl-carrier protein] <=> Acetoacetyl-[acp] + CO2 + Acyl-carrier protein (R04355, EC 2.3.1.179, 2.3.1.85). Catalysed by fatty acid synthase, animal type: 123528595, 123530400, 123554103, 123564054; 3-oxoacyl-[acyl-carrier-protein] synthase II: 123533854.
2) Acetoacetyl-[acp] <=> (3R)-3-Hydroxybutanoyl-[acyl-carrier protein]. (3R)-3-Hydroxybutanoyl-[acyl-carrier protein] + NADP+ <=> Acetoacetyl-[acp] + NADPH + H+ (R04533, EC 2.3.1.85). Catalysed by fatty acid synthase, animal type: 123528595, 123530400, 123554103, 123564054.
3) (3R)-3-Hydroxybutanoyl-[acyl-carrier protein] <=> But-2-enoyl-[acyl-carrier protein]. (3R)-3-Hydroxybutanoyl-[acyl-carrier protein] <=> But-2-enoyl-[acyl-carrier protein] + H2O (R04428, EC 2.3.1.85). Catalysed by fatty acid synthase, animal type: 123528595, 123530400, 123554103, 123564054.
4) But-2-enoyl-[acyl-carrier protein] <=> Butyryl-[acp]. Butyryl-[acp] + NADP+ <=> But-2-enoyl-[acyl-carrier protein] + NADPH + H+ (R04430, EC 2.3.1.85, 1.3.1.-). Catalysed by fatty acid synthase, animal type: 123528595, 123530400, 123554103, 123564054; mitochondrial enoyl-[acyl-carrier protein] reductase / trans-2-enoyl-CoA reductase: 123551074.
5) Butyryl-[acp] + Malonyl-[acyl-carrier protein] <=> 3-Oxohexanoyl-[acp]. Butyryl-[acp] + Malonyl-[acyl-carrier protein] <=> 3-Oxohexanoyl-[acp] + CO2 + Acyl-carrier protein (R04952, EC 2.3.1.179, 2.3.1.85). Catalysed by fatty acid synthase, animal type: 123528595, 123530400, 123554103, 123564054; 3-oxoacyl-[acyl-carrier-protein] synthase II: 123533854.
6) 3-Oxohexanoyl-[acp] <=> (3R)-3-Hydroxyhexanoyl-[acyl-carrier protein]. (3R)-3-Hydroxyhexanoyl-[acyl-carrier protein] + NADP+ <=> 3-Oxohexanoyl-[acp] + NADPH + H+ (R04953, EC 2.3.1.85). Catalysed by fatty acid synthase, animal type: 123528595, 123530400, 123554103, 123564054.
7) (3R)-3-Hydroxyhexanoyl-[acyl-carrier protein] <=> trans-Hex-2-enoyl-[acp]. (3R)-3-Hydroxyhexanoyl-[acyl-carrier protein] <=> trans-Hex-2-enoyl-[acp] + H2O (R04954, EC 2.3.1.85). Catalysed by fatty acid synthase, animal type: 123528595, 123530400, 123554103, 123564054.
8) trans-Hex-2-enoyl-[acp] <=> Hexanoyl-[acp]. Hexanoyl-[acp] + NADP+ <=> trans-Hex-2-enoyl-[acp] + NADPH + H+ (R04956, EC 2.3.1.85, 1.3.1.-). Catalysed by fatty acid synthase, animal type: 123528595, 123530400, 123554103, 123564054; mitochondrial enoyl-[acyl-carrier protein] reductase / trans-2-enoyl-CoA reductase: 123551074.
9) Hexanoyl-[acp] + Malonyl-[acyl-carrier protein] <=> 3-Oxooctanoyl-[acp]. Hexanoyl-[acp] + Malonyl-[acyl-carrier protein] <=> 3-Oxooctanoyl-[acp] + CO2 + Acyl-carrier protein (R04957, EC 2.3.1.179, 2.3.1.85). Catalysed by fatty acid synthase, animal type: 123528595, 123530400, 123554103, 123564054; 3-oxoacyl-[acyl-carrier-protein] synthase II: 123533854.
10) 3-Oxooctanoyl-[acp] <=> (3R)-3-Hydroxyoctanoyl-[acyl-carrier protein]. (3R)-3-Hydroxyoctanoyl-[acyl-carrier protein] + NADP+ <=> 3-Oxooctanoyl-[acp] + NADPH + H+ (R04536, EC 2.3.1.85). Catalysed by fatty acid synthase, animal type: 123528595, 123530400, 123554103, 123564054.
11) (3R)-3-Hydroxyoctanoyl-[acyl-carrier protein] <=> trans-Oct-2-enoyl-[acp]. (3R)-3-Hydroxyoctanoyl-[acyl-carrier protein] <=> trans-Oct-2-enoyl-[acp] + H2O (R04537, EC 2.3.1.85). Catalysed by fatty acid synthase, animal type: 123528595, 123530400, 123554103, 123564054.
12) trans-Oct-2-enoyl-[acp] <=> Octanoyl-[acp]. Octanoyl-[acp] + NADP+ <=> trans-Oct-2-enoyl-[acp] + NADPH + H+ (R04959, EC 2.3.1.85, 1.3.1.-). Catalysed by fatty acid synthase, animal type: 123528595, 123530400, 123554103, 123564054; mitochondrial enoyl-[acyl-carrier protein] reductase / trans-2-enoyl-CoA reductase: 123551074.
13) Octanoyl-[acp] + Malonyl-[acyl-carrier protein] <=> 3-Oxodecanoyl-[acp]. Octanoyl-[acp] + Malonyl-[acyl-carrier protein] <=> 3-Oxodecanoyl-[acp] + CO2 + Acyl-carrier protein (R04960, EC 2.3.1.179, 2.3.1.85). Catalysed by fatty acid synthase, animal type: 123528595, 123530400, 123554103, 123564054; 3-oxoacyl-[acyl-carrier-protein] synthase II: 123533854.
14) 3-Oxodecanoyl-[acp] <=> (3R)-3-Hydroxydecanoyl-[acyl-carrier protein]. (3R)-3-Hydroxydecanoyl-[acyl-carrier protein] + NADP+ <=> 3-Oxodecanoyl-[acp] + NADPH (R04534, EC 2.3.1.85). Catalysed by fatty acid synthase, animal type: 123528595, 123530400, 123554103, 123564054.
15) (3R)-3-Hydroxydecanoyl-[acyl-carrier protein] <=> trans-Dec-2-enoyl-[acp]. (3R)-3-Hydroxydecanoyl-[acyl-carrier protein] <=> trans-Dec-2-enoyl-[acp] + H2O (R04535, EC 2.3.1.85). Catalysed by fatty acid synthase, animal type: 123528595, 123530400, 123554103, 123564054.
16) trans-Dec-2-enoyl-[acp] <=> Decanoyl-[acp]. Decanoyl-[acp] + NADP+ <=> trans-Dec-2-enoyl-[acp] + NADPH + H+ (R04962, EC 2.3.1.85, 1.3.1.-). Catalysed by fatty acid synthase, animal type: 123528595, 123530400, 123554103, 123564054; mitochondrial enoyl-[acyl-carrier protein] reductase / trans-2-enoyl-CoA reductase: 123551074.
17) Decanoyl-[acp] + Malonyl-[acyl-carrier protein] <=> 3-Oxododecanoyl-[acp]. Decanoyl-[acp] + Malonyl-[acyl-carrier protein] <=> 3-Oxododecanoyl-[acp] + CO2 + Acyl-carrier protein (R04963, EC 2.3.1.179, 2.3.1.85). Catalysed by fatty acid synthase, animal type: 123528595, 123530400, 123554103, 123564054; 3-oxoacyl-[acyl-carrier-protein] synthase II: 123533854.
18) 3-Oxododecanoyl-[acp] <=> (3R)-3-Hydroxydodecanoyl-[acyl-carrier protein]. (3R)-3-Hydroxydodecanoyl-[acyl-carrier protein] + NADP+ <=> 3-Oxododecanoyl-[acp] + NADPH + H+ (R04964, EC 2.3.1.85). Catalysed by fatty acid synthase, animal type: 123528595, 123530400, 123554103, 123564054.
19) (3R)-3-Hydroxydodecanoyl-[acyl-carrier protein] <=> trans-Dodec-2-enoyl-[acp]. (3R)-3-Hydroxydodecanoyl-[acyl-carrier protein] <=> trans-Dodec-2-enoyl-[acp] + H2O (R04965, EC 2.3.1.85). Catalysed by fatty acid synthase, animal type: 123528595, 123530400, 123554103, 123564054.
20) trans-Dodec-2-enoyl-[acp] <=> Dodecanoyl-[acyl-carrier protein]. Dodecanoyl-[acyl-carrier protein] + NADP+ <=> trans-Dodec-2-enoyl-[acp] + NADPH + H+ (R04725, EC 2.3.1.85, 1.3.1.-). Catalysed by fatty acid synthase, animal type: 123528595, 123530400, 123554103, 123564054; mitochondrial enoyl-[acyl-carrier protein] reductase / trans-2-enoyl-CoA reductase: 123551074.
21) Dodecanoyl-[acyl-carrier protein] + Malonyl-[acyl-carrier protein] <=> 3-Oxotetradecanoyl-[acp]. Dodecanoyl-[acyl-carrier protein] + Malonyl-[acyl-carrier protein] <=> 3-Oxotetradecanoyl-[acp] + CO2 + Acyl-carrier protein (R04726, EC 2.3.1.179, 2.3.1.85). Catalysed by fatty acid synthase, animal type: 123528595, 123530400, 123554103, 123564054; 3-oxoacyl-[acyl-carrier-protein] synthase II: 123533854.
22) 3-Oxotetradecanoyl-[acp] <=> (3R)-3-Hydroxytetradecanoyl-[acyl-carrier protein]. (3R)-3-Hydroxytetradecanoyl-[acyl-carrier protein] + NADP+ <=> 3-Oxotetradecanoyl-[acp] + NADPH + H+ (R04566, EC 2.3.1.85). Catalysed by fatty acid synthase, animal type: 123528595, 123530400, 123554103, 123564054.
23) (3R)-3-Hydroxytetradecanoyl-[acyl-carrier protein] <=> trans-Tetradec-2-enoyl-[acp]. (3R)-3-Hydroxytetradecanoyl-[acyl-carrier protein] <=> trans-Tetradec-2-enoyl-[acp] + H2O (R04568, EC 2.3.1.85). Catalysed by fatty acid synthase, animal type: 123528595, 123530400, 123554103, 123564054.
24) trans-Tetradec-2-enoyl-[acp] <=> Tetradecanoyl-[acp]. Tetradecanoyl-[acp] + NADP+ <=> trans-Tetradec-2-enoyl-[acp] + NADPH + H+ (R04967, EC 2.3.1.85, 1.3.1.-). Catalysed by fatty acid synthase, animal type: 123528595, 123530400, 123554103, 123564054; mitochondrial enoyl-[acyl-carrier protein] reductase / trans-2-enoyl-CoA reductase: 123551074.
25) Tetradecanoyl-[acp] + Malonyl-[acyl-carrier protein] <=> 3-Oxohexadecanoyl-[acp]. Tetradecanoyl-[acp] + Malonyl-[acyl-carrier protein] <=> 3-Oxohexadecanoyl-[acp] + CO2 + Acyl-carrier protein (R04968, EC 2.3.1.179, 2.3.1.85). Catalysed by fatty acid synthase, animal type: 123528595, 123530400, 123554103, 123564054; 3-oxoacyl-[acyl-carrier-protein] synthase II: 123533854.
26) 3-Oxohexadecanoyl-[acp] <=> (3R)-3-Hydroxypalmitoyl-[acyl-carrier protein]. (3R)-3-Hydroxypalmitoyl-[acyl-carrier protein] + NADP+ <=> 3-Oxohexadecanoyl-[acp] + NADPH + H+ (R04543, EC 2.3.1.85). Catalysed by fatty acid synthase, animal type: 123528595, 123530400, 123554103, 123564054.
27) (3R)-3-Hydroxypalmitoyl-[acyl-carrier protein] <=> trans-Hexadec-2-enoyl-[acp]. (3R)-3-Hydroxypalmitoyl-[acyl-carrier protein] <=> trans-Hexadec-2-enoyl-[acp] + H2O (R04544, EC 2.3.1.85). Catalysed by fatty acid synthase, animal type: 123528595, 123530400, 123554103, 123564054.
28) trans-Hexadec-2-enoyl-[acp] <=> Hexadecanoyl-[acp]. Hexadecanoyl-[acp] + NADP+ <=> trans-Hexadec-2-enoyl-[acp] + NADPH + H+ (R04970, EC 2.3.1.85, 1.3.1.-). Catalysed by fatty acid synthase, animal type: 123528595, 123530400, 123554103, 123564054; mitochondrial enoyl-[acyl-carrier protein] reductase / trans-2-enoyl-CoA reductase: 123551074.

Reaction sequence 2:
1) Palmitoyl-CoA <=> trans-Hexadec-2-enoyl-CoA. Palmitoyl-CoA + FAD <=> trans-Hexadec-2-enoyl-CoA + FADH2 (R01279, EC 1.3.3.6, 1.3.8.7, 1.3.8.8, 1.3.8.9). Catalysed by acyl-CoA oxidase: 123530566, 123534499, 123539666, 123539667, 123539705; acyl-CoA dehydrogenase: 123546573; long-chain-acyl-CoA dehydrogenase: 123559484; very long chain acyl-CoA dehydrogenase: 123553917.
2) trans-Hexadec-2-enoyl-CoA <=> (S)-3-Hydroxyhexadecanoyl-CoA. (S)-3-Hydroxyhexadecanoyl-CoA <=> trans-Hexadec-2-enoyl-CoA + H2O (R04738, EC 4.2.1.17). Catalysed by enoyl-CoA hydratase: 123563245; enoyl-CoA hydratase / 3-hydroxyacyl-CoA dehydrogenase / 3,2-trans-enoyl-CoA isomerase: 128546985; enoyl-CoA hydratase / long-chain 3-hydroxyacyl-CoA dehydrogenase: 123524417.
3) (S)-3-Hydroxyhexadecanoyl-CoA <=> 3-Oxopalmitoyl-CoA. (S)-3-Hydroxyhexadecanoyl-CoA + NAD+ <=> 3-Oxopalmitoyl-CoA + NADH + H+ (R04737, EC 1.1.1.211, 1.1.1.35). Catalysed by 3-hydroxyacyl-CoA dehydrogenase: 123564946; enoyl-CoA hydratase / 3-hydroxyacyl-CoA dehydrogenase / 3,2-trans-enoyl-CoA isomerase: 128546985; enoyl-CoA hydratase / long-chain 3-hydroxyacyl-CoA dehydrogenase: 123524417.
4) 3-Oxopalmitoyl-CoA <=> Tetradecanoyl-CoA + Acetyl-CoA. Tetradecanoyl-CoA + Acetyl-CoA <=> CoA + 3-Oxopalmitoyl-CoA (R03991, EC 2.3.1.16). Catalysed by acetyl-CoA acyltransferase 2: 123536504; acetyl-CoA acyltransferase: 123524418; acetyl-CoA acyltransferase 1: 123531470.
5) Tetradecanoyl-CoA <=> trans-Tetradec-2-enoyl-CoA. Tetradecanoyl-CoA + FAD <=> trans-Tetradec-2-enoyl-CoA + FADH2 (R03990, EC 1.3.3.6, 1.3.8.7, 1.3.8.8, 1.3.8.9). Catalysed by acyl-CoA oxidase: 123530566, 123534499, 123539666, 123539667, 123539705; acyl-CoA dehydrogenase: 123546573; long-chain-acyl-CoA dehydrogenase: 123559484; very long chain acyl-CoA dehydrogenase: 123553917.
6) trans-Tetradec-2-enoyl-CoA <=> (S)-3-Hydroxytetradecanoyl-CoA. (S)-3-Hydroxytetradecanoyl-CoA <=> trans-Tetradec-2-enoyl-CoA + H2O (R04740, EC 4.2.1.17). Catalysed by enoyl-CoA hydratase: 123563245; enoyl-CoA hydratase / 3-hydroxyacyl-CoA dehydrogenase / 3,2-trans-enoyl-CoA isomerase: 128546985; enoyl-CoA hydratase / long-chain 3-hydroxyacyl-CoA dehydrogenase: 123524417.
7) (S)-3-Hydroxytetradecanoyl-CoA <=> 3-Oxotetradecanoyl-CoA. (S)-3-Hydroxytetradecanoyl-CoA + NAD+ <=> 3-Oxotetradecanoyl-CoA + NADH (R04739, EC 1.1.1.211, 1.1.1.35). Catalysed by 3-hydroxyacyl-CoA dehydrogenase: 123564946; enoyl-CoA hydratase / 3-hydroxyacyl-CoA dehydrogenase / 3,2-trans-enoyl-CoA isomerase: 128546985; enoyl-CoA hydratase / long-chain 3-hydroxyacyl-CoA dehydrogenase: 123524417.
8) 3-Oxotetradecanoyl-CoA <=> Lauroyl-CoA + Acetyl-CoA. Lauroyl-CoA + Acetyl-CoA <=> CoA + 3-Oxotetradecanoyl-CoA (R03858, EC 2.3.1.16). Catalysed by acetyl-CoA acyltransferase 2: 123536504; acetyl-CoA acyltransferase: 123524418; acetyl-CoA acyltransferase 1: 123531470.
9) Lauroyl-CoA <=> 2-trans-Dodecenoyl-CoA. Lauroyl-CoA + FAD <=> 2-trans-Dodecenoyl-CoA + FADH2 (R03857, EC 1.3.3.6, 1.3.8.7, 1.3.8.8). Catalysed by acyl-CoA oxidase: 123530566, 123534499, 123539666, 123539667, 123539705; acyl-CoA dehydrogenase: 123546573; long-chain-acyl-CoA dehydrogenase: 123559484.
10) 2-trans-Dodecenoyl-CoA <=> (S)-3-Hydroxydodecanoyl-CoA. (S)-3-Hydroxydodecanoyl-CoA <=> 2-trans-Dodecenoyl-CoA + H2O (R04170, EC 4.2.1.17). Catalysed by enoyl-CoA hydratase: 123563245; enoyl-CoA hydratase / 3-hydroxyacyl-CoA dehydrogenase / 3,2-trans-enoyl-CoA isomerase: 128546985; enoyl-CoA hydratase / long-chain 3-hydroxyacyl-CoA dehydrogenase: 123524417.
11) (S)-3-Hydroxydodecanoyl-CoA <=> 3-Oxododecanoyl-CoA. (S)-3-Hydroxydodecanoyl-CoA + NAD+ <=> 3-Oxododecanoyl-CoA + NADH + H+ (R04741, EC 1.1.1.211, 1.1.1.35). Catalysed by 3-hydroxyacyl-CoA dehydrogenase: 123564946; enoyl-CoA hydratase / 3-hydroxyacyl-CoA dehydrogenase / 3,2-trans-enoyl-CoA isomerase: 128546985; enoyl-CoA hydratase / long-chain 3-hydroxyacyl-CoA dehydrogenase: 123524417.
12) 3-Oxododecanoyl-CoA <=> Decanoyl-CoA + Acetyl-CoA. Decanoyl-CoA + Acetyl-CoA <=> CoA + 3-Oxododecanoyl-CoA (R04742, EC 2.3.1.16). Catalysed by acetyl-CoA acyltransferase 2: 123536504; acetyl-CoA acyltransferase: 123524418; acetyl-CoA acyltransferase 1: 123531470.
13) Decanoyl-CoA <=> trans-Dec-2-enoyl-CoA. Decanoyl-CoA + FAD <=> trans-Dec-2-enoyl-CoA + FADH2 (R04754, EC 1.3.3.6, 1.3.8.7, 1.3.8.8). Catalysed by acyl-CoA oxidase: 123530566, 123534499, 123539666, 123539667, 123539705; acyl-CoA dehydrogenase: 123546573; long-chain-acyl-CoA dehydrogenase: 123559484.
14) trans-Dec-2-enoyl-CoA <=> (S)-Hydroxydecanoyl-CoA. (S)-Hydroxydecanoyl-CoA <=> trans-Dec-2-enoyl-CoA + H2O (R04744, EC 4.2.1.17). Catalysed by enoyl-CoA hydratase: 123563245; enoyl-CoA hydratase / 3-hydroxyacyl-CoA dehydrogenase / 3,2-trans-enoyl-CoA isomerase: 128546985; enoyl-CoA hydratase / long-chain 3-hydroxyacyl-CoA dehydrogenase: 123524417.
15) (S)-Hydroxydecanoyl-CoA <=> 3-Oxodecanoyl-CoA. (S)-Hydroxydecanoyl-CoA + NAD+ <=> 3-Oxodecanoyl-CoA + NADH + H+ (R04743, EC 1.1.1.211, 1.1.1.35). Catalysed by 3-hydroxyacyl-CoA dehydrogenase: 123564946; enoyl-CoA hydratase / 3-hydroxyacyl-CoA dehydrogenase / 3,2-trans-enoyl-CoA isomerase: 128546985; enoyl-CoA hydratase / long-chain 3-hydroxyacyl-CoA dehydrogenase: 123524417.
16) 3-Oxodecanoyl-CoA <=> Octanoyl-CoA + Acetyl-CoA. Octanoyl-CoA + Acetyl-CoA <=> CoA + 3-Oxodecanoyl-CoA (R03778, EC 2.3.1.16). Catalysed by acetyl-CoA acyltransferase 2: 123536504; acetyl-CoA acyltransferase: 123524418; acetyl-CoA acyltransferase 1: 123531470.
17) Octanoyl-CoA <=> trans-Oct-2-enoyl-CoA. Octanoyl-CoA + FAD <=> trans-Oct-2-enoyl-CoA + FADH2 (R03777, EC 1.3.3.6, 1.3.8.7, 1.3.8.8). Catalysed by acyl-CoA oxidase: 123530566, 123534499, 123539666, 123539667, 123539705; acyl-CoA dehydrogenase: 123546573; long-chain-acyl-CoA dehydrogenase: 123559484.
18) trans-Oct-2-enoyl-CoA <=> (S)-3-Hydroxyoctanoyl-CoA. (S)-3-Hydroxyoctanoyl-CoA <=> trans-Oct-2-enoyl-CoA + H2O (R04746, EC 4.2.1.17). Catalysed by enoyl-CoA hydratase: 123563245; enoyl-CoA hydratase / 3-hydroxyacyl-CoA dehydrogenase / 3,2-trans-enoyl-CoA isomerase: 128546985; enoyl-CoA hydratase / long-chain 3-hydroxyacyl-CoA dehydrogenase: 123524417.
19) (S)-3-Hydroxyoctanoyl-CoA <=> 3-Oxooctanoyl-CoA. (S)-3-Hydroxyoctanoyl-CoA + NAD+ <=> 3-Oxooctanoyl-CoA + NADH + H+ (R04745, EC 1.1.1.211, 1.1.1.35). Catalysed by 3-hydroxyacyl-CoA dehydrogenase: 123564946; enoyl-CoA hydratase / 3-hydroxyacyl-CoA dehydrogenase / 3,2-trans-enoyl-CoA isomerase: 128546985; enoyl-CoA hydratase / long-chain 3-hydroxyacyl-CoA dehydrogenase: 123524417.
20) 3-Oxooctanoyl-CoA <=> Hexanoyl-CoA + Acetyl-CoA. Hexanoyl-CoA + Acetyl-CoA <=> CoA + 3-Oxooctanoyl-CoA (R04747, EC 2.3.1.16). Catalysed by acetyl-CoA acyltransferase 2: 123536504; acetyl-CoA acyltransferase: 123524418; acetyl-CoA acyltransferase 1: 123531470.
21) Hexanoyl-CoA <=> trans-Hex-2-enoyl-CoA. Hexanoyl-CoA + FAD <=> trans-Hex-2-enoyl-CoA + FADH2 (R04751, EC 1.3.3.6, 1.3.8.1, 1.3.8.5, 1.3.8.7, 1.3.8.8). Catalysed by acyl-CoA oxidase: 123530566, 123534499, 123539666, 123539667, 123539705; butyryl-CoA dehydrogenase: 123534001; acyl-CoA dehydrogenase: 123546573; long-chain-acyl-CoA dehydrogenase: 123559484; short-chain 2-methylacyl-CoA dehydrogenase: 123546362.
22) trans-Hex-2-enoyl-CoA <=> (S)-Hydroxyhexanoyl-CoA. (S)-Hydroxyhexanoyl-CoA <=> trans-Hex-2-enoyl-CoA + H2O (R04749, EC 4.2.1.17). Catalysed by enoyl-CoA hydratase: 123563245; enoyl-CoA hydratase / 3-hydroxyacyl-CoA dehydrogenase / 3,2-trans-enoyl-CoA isomerase: 128546985; enoyl-CoA hydratase / long-chain 3-hydroxyacyl-CoA dehydrogenase: 123524417.
23) (S)-Hydroxyhexanoyl-CoA <=> 3-Oxohexanoyl-CoA. (S)-Hydroxyhexanoyl-CoA + NAD+ <=> 3-Oxohexanoyl-CoA + NADH + H+ (R04748, EC 1.1.1.211, 1.1.1.35). Catalysed by 3-hydroxyacyl-CoA dehydrogenase: 123564946; enoyl-CoA hydratase / 3-hydroxyacyl-CoA dehydrogenase / 3,2-trans-enoyl-CoA isomerase: 128546985; enoyl-CoA hydratase / long-chain 3-hydroxyacyl-CoA dehydrogenase: 123524417.
24) 3-Oxohexanoyl-CoA <=> Butanoyl-CoA + Acetyl-CoA. Acetyl-CoA + Butanoyl-CoA <=> CoA + 3-Oxohexanoyl-CoA (R01177, EC 2.3.1.16, 2.3.1.9). Catalysed by acetyl-CoA C-acetyltransferase: 123551382, 123552205, 123552230, 128551464; acetyl-CoA acyltransferase 2: 123536504; acetyl-CoA acyltransferase: 123524418; acetyl-CoA acyltransferase 1: 123531470.
25) Butanoyl-CoA <=> Crotonoyl-CoA. Butanoyl-CoA + FAD <=> FADH2 + Crotonoyl-CoA (R01175, EC 1.3.3.6, 1.3.8.1, 1.3.8.7). Catalysed by acyl-CoA oxidase: 123530566, 123534499, 123539666, 123539667, 123539705; butyryl-CoA dehydrogenase: 123534001; acyl-CoA dehydrogenase: 123546573; short-chain 2-methylacyl-CoA dehydrogenase: 123546362.
26) Crotonoyl-CoA <=> (S)-3-Hydroxybutanoyl-CoA. (S)-3-Hydroxybutanoyl-CoA <=> Crotonoyl-CoA + H2O (R03026, EC 4.2.1.17). Catalysed by enoyl-CoA hydratase: 123563245; enoyl-CoA hydratase / 3-hydroxyacyl-CoA dehydrogenase / 3,2-trans-enoyl-CoA isomerase: 128546985; enoyl-CoA hydratase / long-chain 3-hydroxyacyl-CoA dehydrogenase: 123524417.
27) (S)-3-Hydroxybutanoyl-CoA <=> Acetoacetyl-CoA. (S)-3-Hydroxybutanoyl-CoA + NAD+ <=> Acetoacetyl-CoA + NADH + H+ (R01975, EC 1.1.1.35). Catalysed by 3-hydroxyacyl-CoA dehydrogenase: 123564946; enoyl-CoA hydratase / 3-hydroxyacyl-CoA dehydrogenase / 3,2-trans-enoyl-CoA isomerase: 128546985.
28) Acetoacetyl-CoA <=> Acetyl-CoA. 2 Acetyl-CoA <=> CoA + Acetoacetyl-CoA (R00238, EC 2.3.1.16, 2.3.1.9). Catalysed by acetyl-CoA C-acetyltransferase: 123551382, 123552205, 123552230, 128551464; acetyl-CoA acyltransferase 2: 123536504; acetyl-CoA acyltransferase: 123524418; acetyl-CoA acyltransferase 1: 123531470.

Reaction sequence 3:
1) Acyl-CoA + Acetyl-CoA => 3-Oxoacyl-CoA. Acyl-CoA + Acetyl-CoA <=> CoA + 3-Oxoacyl-CoA (R00391, EC 2.3.1.16). Catalysed by acetyl-CoA acyltransferase 2: 123536504; acetyl-CoA acyltransferase: 123524418.
2) 3-Oxoacyl-CoA => (3S)-3-Hydroxyacyl-CoA. (3S)-3-Hydroxyacyl-CoA + NAD+ <=> 3-Oxoacyl-CoA + NADH + H+ (R01778, EC 1.1.1.211, 1.1.1.35). Catalysed by 3-hydroxyacyl-CoA dehydrogenase: 123564946; enoyl-CoA hydratase / long-chain 3-hydroxyacyl-CoA dehydrogenase: 123524417.
3) (3S)-3-Hydroxyacyl-CoA => trans-2,3-Dehydroacyl-CoA. (3S)-3-Hydroxyacyl-CoA <=> trans-2,3-Dehydroacyl-CoA + H2O (R02685, EC 4.2.1.17). Catalysed by enoyl-CoA hydratase: 123563245; enoyl-CoA hydratase / long-chain 3-hydroxyacyl-CoA dehydrogenase: 123524417.
4) trans-2,3-Dehydroacyl-CoA => Acyl-CoA. Acyl-CoA + NADP+ <=> trans-2,3-Dehydroacyl-CoA + NADPH + H+ (R07162, EC 1.3.1.38). Catalysed by mitochondrial enoyl-[acyl-carrier protein] reductase / trans-2-enoyl-CoA reductase: 123551074.
5) From the substrate of step 1: Butanoyl-CoA + Acetyl-CoA <=> 3-Oxohexanoyl-CoA. Reaction R01177 (123551382, 123552205, 123552230, 128551464, 123536504, 123524418, 123531470), as in step 24 of reaction sequence 2.
6) 3-Oxohexanoyl-CoA <=> (S)-Hydroxyhexanoyl-CoA. Reaction R04748 (123564946, 128546985, 123524417), as in step 23 of reaction sequence 2.
7) (S)-Hydroxyhexanoyl-CoA <=> trans-Hex-2-enoyl-CoA. Reaction R04749 (123563245, 128546985, 123524417), as in step 22 of reaction sequence 2.
8) trans-Hex-2-enoyl-CoA <=> Hexanoyl-CoA. trans-Hex-2-enoyl-CoA + NADPH + H+ <=> Hexanoyl-CoA + NADP+ (R06985, EC 1.3.1.38). Catalysed by mitochondrial enoyl-[acyl-carrier protein] reductase / trans-2-enoyl-CoA reductase: 123551074.
9) Hexanoyl-CoA + Acetyl-CoA <=> 3-Oxooctanoyl-CoA. Reaction R04747 (123536504, 123524418, 123531470), as in step 20 of reaction sequence 2.
10) 3-Oxooctanoyl-CoA <=> (S)-3-Hydroxyoctanoyl-CoA. Reaction R04745 (123564946, 128546985, 123524417), as in step 19 of reaction sequence 2.
11) (S)-3-Hydroxyoctanoyl-CoA <=> trans-Oct-2-enoyl-CoA. Reaction R04746 (123563245, 128546985, 123524417), as in step 18 of reaction sequence 2.
12) trans-Oct-2-enoyl-CoA <=> Octanoyl-CoA. Octanoyl-CoA + NADP+ <=> trans-Oct-2-enoyl-CoA + NADPH + H+ (R03776, EC 1.3.1.38). Catalysed by mitochondrial enoyl-[acyl-carrier protein] reductase / trans-2-enoyl-CoA reductase: 123551074.
13) Octanoyl-CoA + Acetyl-CoA <=> 3-Oxodecanoyl-CoA. Reaction R03778 (123536504, 123524418, 123531470), as in step 16 of reaction sequence 2.
14) 3-Oxodecanoyl-CoA <=> (S)-Hydroxydecanoyl-CoA. Reaction R04743 (123564946, 128546985, 123524417), as in step 15 of reaction sequence 2.
15) (S)-Hydroxydecanoyl-CoA <=> trans-Dec-2-enoyl-CoA. Reaction R04744 (123563245, 128546985, 123524417), as in step 14 of reaction sequence 2.
16) trans-Dec-2-enoyl-CoA <=> Decanoyl-CoA. Decanoyl-CoA + NADP+ <=> trans-Dec-2-enoyl-CoA + NADPH + H+ (R04753, EC 1.3.1.38). Catalysed by mitochondrial enoyl-[acyl-carrier protein] reductase / trans-2-enoyl-CoA reductase: 123551074.
17) Decanoyl-CoA + Acetyl-CoA <=> 3-Oxododecanoyl-CoA. Reaction R04742 (123536504, 123524418, 123531470), as in step 12 of reaction sequence 2.
18) 3-Oxododecanoyl-CoA <=> (S)-3-Hydroxydodecanoyl-CoA. Reaction R04741 (123564946, 128546985, 123524417), as in step 11 of reaction sequence 2.
19) (S)-3-Hydroxydodecanoyl-CoA <=> 2-trans-Dodecenoyl-CoA. Reaction R04170 (123563245, 128546985, 123524417), as in step 10 of reaction sequence 2.
20) 2-trans-Dodecenoyl-CoA <=> Lauroyl-CoA. Lauroyl-CoA + NADP+ <=> 2-trans-Dodecenoyl-CoA + NADPH + H+ (R03856, EC 1.3.1.38). Catalysed by mitochondrial enoyl-[acyl-carrier protein] reductase / trans-2-enoyl-CoA reductase: 123551074.
21) Lauroyl-CoA + Acetyl-CoA <=> 3-Oxotetradecanoyl-CoA. Reaction R03858 (123536504, 123524418, 123531470), as in step 8 of reaction sequence 2.
22) 3-Oxotetradecanoyl-CoA <=> (S)-3-Hydroxytetradecanoyl-CoA. Reaction R04739 (123564946, 128546985, 123524417), as in step 7 of reaction sequence 2.
23) (S)-3-Hydroxytetradecanoyl-CoA <=> trans-Tetradec-2-enoyl-CoA. Reaction R04740 (123563245, 128546985, 123524417), as in step 6 of reaction sequence 2.
24) trans-Tetradec-2-enoyl-CoA <=> Tetradecanoyl-CoA. Tetradecanoyl-CoA + NADP+ <=> trans-Tetradec-2-enoyl-CoA + NADPH + H+ (R03989, EC 1.3.1.38). Catalysed by mitochondrial enoyl-[acyl-carrier protein] reductase / trans-2-enoyl-CoA reductase: 123551074.
25) Tetradecanoyl-CoA + Acetyl-CoA <=> 3-Oxopalmitoyl-CoA. Reaction R03991 (123536504, 123524418, 123531470), as in step 4 of reaction sequence 2.
26) 3-Oxopalmitoyl-CoA <=> (S)-3-Hydroxyhexadecanoyl-CoA. Reaction R04737 (123564946, 128546985, 123524417), as in step 3 of reaction sequence 2.
27) (S)-3-Hydroxyhexadecanoyl-CoA <=> trans-Hexadec-2-enoyl-CoA. Reaction R04738 (123563245, 128546985, 123524417), as in step 2 of reaction sequence 2.
28) trans-Hexadec-2-enoyl-CoA <=> Palmitoyl-CoA. Palmitoyl-CoA + NADP+ <=> trans-Hexadec-2-enoyl-CoA + NADPH + H+ (R01278, EC 1.3.1.38). Catalysed by mitochondrial enoyl-[acyl-carrier protein] reductase / trans-2-enoyl-CoA reductase: 123551074.

Reaction sequence 4:
1) Dolichyl phosphate <=> N-Acetyl-D-glucosaminyldiphosphodolichol. UDP-N-acetyl-alpha-D-glucosamine + Dolichyl phosphate <=> UMP + N-Acetyl-D-glucosaminyldiphosphodolichol (R05969, EC 2.7.8.15). Catalysed by UDP-N-acetylglucosamine--dolichyl-phosphate N-acetylglucosaminephosphotransferase: 128558601.
2) N-Acetyl-D-glucosaminyldiphosphodolichol <=> N,N'-Chitobiosyldiphosphodolichol. UDP-N-acetyl-D-glucosamine + N-Acetyl-D-glucosaminyldiphosphodolichol <=> UDP + N,N'-Chitobiosyldiphosphodolichol (R05970, EC 2.4.1.141). Catalysed by beta-1,4-N-acetylglucosaminyltransferase: 123525036.
3) N,N'-Chitobiosyldiphosphodolichol <=> (GlcNAc)2 (Man)1 (PP-Dol)1. GDP-D-mannose + N,N'-Chitobiosyldiphosphodolichol <=> GDP + G00003 (R05972, EC 2.4.1.142). Catalysed by beta-1,4-mannosyltransferase: 123565050.
4) (GlcNAc)2 (Man)1 (PP-Dol)1 <=> (GlcNAc)2 (Man)2 (PP-Dol)1. GDP-D-mannose + G00003 <=> GDP + G00004 (R05973, EC 2.4.1.132). Catalysed by alpha-1,3/alpha-1,6-mannosyltransferase: 123525895.
5) (GlcNAc)2 (Man)2 (PP-Dol)1 <=> (GlcNAc)2 (Man)3 (PP-Dol)1. GDP-D-mannose + G00004 <=> GDP + G00005 (R06238, EC 2.4.1.257). Catalysed by alpha-1,3/alpha-1,6-mannosyltransferase: 123525895.
6) (GlcNAc)2 (Man)3 (PP-Dol)1 <=> (GlcNAc)2 (Man)4 (PP-Dol)1. G00005 + GDP-D-mannose <=> G10526 + GDP (R06127, EC 2.4.1.131). Catalysed by alpha-1,2-mannosyltransferase: 123557142.
7) (GlcNAc)2 (Man)4 (PP-Dol)1 <=> (GlcNAc)2 (Man)5 (PP-Dol)1. G10526 + GDP-D-mannose <=> G00006 + GDP (R06128, EC 2.4.1.131). Catalysed by alpha-1,2-mannosyltransferase: 123557142.
8) (GlcNAc)2 (Man)5 (PP-Dol)1 <=> (GlcNAc)2 (Man)6 (PP-Dol)1. Dolichyl phosphate D-mannose + G00006 <=> Dolichyl phosphate + G10595 (R06258, EC 2.4.1.258). Catalysed by alpha-1,3-mannosyltransferase: 123527234.
9) (GlcNAc)2 (Man)6 (PP-Dol)1 <=> (GlcNAc)2 (Man)7 (PP-Dol)1. Dolichyl phosphate D-mannose + G10595 <=> Dolichyl phosphate + G10596 (R06259, EC 2.4.1.259). Catalysed by alpha-1,2-mannosyltransferase: 123554472.
10) (GlcNAc)2 (Man)7 (PP-Dol)1 <=> (GlcNAc)2 (Man)8 (PP-Dol)1. Dolichyl phosphate D-mannose + G10596 <=> Dolichyl phosphate + G10597 (R06260, EC 2.4.1.260). Catalysed by alpha-1,6-mannosyltransferase: 123529376.
11) (GlcNAc)2 (Man)8 (PP-Dol)1 <=> (GlcNAc)2 (Man)9 (PP-Dol)1. Dolichyl phosphate D-mannose + G10597 <=> Dolichyl phosphate + G00007 (R06261, EC 2.4.1.261). Catalysed by alpha-1,2-mannosyltransferase: 123554472.
12) From the substrate of step 1: Dolichyl phosphate <=> Dolichyl beta-D-glucosyl phosphate. UDP-glucose + Dolichyl phosphate <=> UDP + Dolichyl beta-D-glucosyl phosphate (R01005, EC 2.4.1.117). Catalysed by dolichyl-phosphate beta-glucosyltransferase: 123556342.
13) Dolichyl beta-D-glucosyl phosphate + (GlcNAc)2 (Man)9 (PP-Dol)1 <=> (Glc)1 (GlcNAc)2 (Man)9 (PP-Dol)1. Dolichyl D-glucosyl phosphate + G00007 <=> Dolichyl phosphate + G10598 (R06262, EC 2.4.1.267). Catalysed by alpha-1,3-glucosyltransferase: 123524580.
14) (Glc)1 (GlcNAc)2 (Man)9 (PP-Dol)1 <=> (Glc)2 (GlcNAc)2 (Man)9 (PP-Dol)1. Dolichyl D-glucosyl phosphate + G10598 <=> Dolichyl phosphate + G10599 (R06263, EC 2.4.1.265). Catalysed by alpha-1,3-glucosyltransferase: 123557520.
15) (Glc)2 (GlcNAc)2 (Man)9 (PP-Dol)1 <=> (Glc)3 (GlcNAc)2 (Man)9 (PP-Dol)1. Dolichyl D-glucosyl phosphate + G10599 <=> Dolichyl phosphate + G00008 (R06264, EC 2.4.1.256). Catalysed by alpha-1,2-glucosyltransferase: 123528693.

Reaction sequence 5:
1) Acetyl-CoA + Oxaloacetate <=> Citrate. Citrate + CoA <=> Acetyl-CoA + H2O + Oxaloacetate (R00351, EC 2.3.3.1). Catalysed by citrate synthase: 123531507.
2) Citrate <=> Isocitrate. Citrate <=> cis-Aconitate + H2O (R01325, EC 4.2.1.3). Catalysed by aconitate hydratase: 123542761. Then: Isocitrate <=> cis-Aconitate + H2O (R01900, EC 4.2.1.3). Catalysed by aconitate hydratase: 123542761. Alternatively: Citrate <=> Isocitrate (R01324, EC 4.2.1.3). Catalysed by aconitate hydratase: 123542761.
3) Isocitrate <=> 2-Oxoglutarate. Isocitrate + NADP+ <=> Oxalosuccinate + NADPH + H+ (R01899, EC 1.1.1.42). Catalysed by isocitrate dehydrogenase: 123535899, 123540309. Then: Oxalosuccinate <=> 2-Oxoglutarate + CO2 (R00268, EC 1.1.1.42). Catalysed by isocitrate dehydrogenase: 123535899, 123540309. Alternatively: Isocitrate + NADP+ <=> 2-Oxoglutarate + CO2 + NADPH + H+ (R00267, EC 1.1.1.42). Catalysed by isocitrate dehydrogenase: 123535899, 123540309.
4) 2-Oxoglutarate + Enzyme N6-(lipoyl)lysine => [Dihydrolipoyllysine-residue succinyltransferase] S-succinyldihydrolipoyllysine. 2-Oxoglutarate + Thiamin diphosphate <=> 3-Carboxy-1-hydroxypropyl-ThPP + CO2 (R00621, EC 1.2.4.2). Catalysed by 2-oxoglutarate dehydrogenase E1 component: 123563511. Then: 3-Carboxy-1-hydroxypropyl-ThPP + Enzyme N6-(lipoyl)lysine <=> [Dihydrolipoyllysine-residue succinyltransferase] S-succinyldihydrolipoyllysine + Thiamin diphosphate (R03316, EC 1.2.4.2). Catalysed by 2-oxoglutarate dehydrogenase E1 component: 123563511. Alternatively: 2-Oxoglutarate + Enzyme N6-(lipoyl)lysine <=> [Dihydrolipoyllysine-residue succinyltransferase] S-succinyldihydrolipoyllysine + CO2 (R01700, EC 1.2.4.2). Catalysed by 2-oxoglutarate dehydrogenase E1 component: 123563511.
5) [Dihydrolipoyllysine-residue succinyltransferase] S-succinyldihydrolipoyllysine => Succinyl-CoA + Enzyme N6-(dihydrolipoyl)lysine. Succinyl-CoA + Enzyme N6-(dihydrolipoyl)lysine <=> CoA + [Dihydrolipoyllysine-residue succinyltransferase] S-succinyldihydrolipoyllysine (R02570, EC 2.3.1.61). Catalysed by 2-oxoglutarate dehydrogenase E2 component (dihydrolipoamide succinyltransferase): 123545003.
6) Enzyme N6-(dihydrolipoyl)lysine <=> Enzyme N6-(lipoyl)lysine. Enzyme N6-(dihydrolipoyl)lysine + NAD+ <=> Enzyme N6-(lipoyl)lysine + NADH + H+ (R07618, EC 1.8.1.4). Catalysed by dihydrolipoyl dehydrogenase: 128547958.
7) Succinyl-CoA <=> Succinate. GTP + Succinate + CoA <=> GDP + Orthophosphate + Succinyl-CoA (R00432, EC 6.2.1.4). Catalysed by succinyl-CoA synthetase alpha subunit: 123547248; succinyl-CoA synthetase beta subunit: 123528534, 123555067. Alternatively: ITP + Succinate + CoA <=> IDP + Orthophosphate + Succinyl-CoA (R00727, EC 6.2.1.4). Catalysed by succinyl-CoA synthetase alpha subunit: 123547248; succinyl-CoA synthetase beta subunit: 123528534, 123555067.
8) Succinate <=> Fumarate. Quinone + Succinate <=> Hydroquinone + Fumarate (R02164, EC 1.3.5.1). Catalysed by succinate dehydrogenase (ubiquinone) flavoprotein subunit: 123539731; succinate dehydrogenase (ubiquinone) iron-sulfur subunit: 123526460; succinate dehydrogenase (ubiquinone) cytochrome b560 subunit: 123532554; succinate dehydrogenase (ubiquinone) membrane anchor subunit: 123546801.
9) Fumarate <=> (S)-Malate. (S)-Malate <=> Fumarate + H2O (R01082, EC 4.2.1.2). Catalysed by fumarate hydratase, class I: 123527455; fumarate hydratase, class II: 123564100.
10) (S)-Malate <=> Oxaloacetate. (S)-Malate + NAD+ <=> Oxaloacetate + NADH + H+ (R00342, EC 1.1.1.37). Catalysed by malate dehydrogenase: 123533293; malate dehydrogenase: 128547285.

Name of this pathway: Metabolic pathways - Mercenaria mercenaria (northern quahog)
KEGG pathway mmer01100
Class: Pathway map
